Integrin signaling - Trichoderma reesei QM6a
KEGG pathway tre04518
Organism: Trichoderma reesei QM6a (Eukaryotes > Fungi > Ascomycetes > Sordariomycetes)
Projected from a reference pathway through KEGG orthologs, so not all of it need apply to this organism.

## Genes
rac1 (TRIREDRAFT_47055): ras small GTPase RAC1 [K04392]
cdc42 (TRIREDRAFT_50335): cell division control protein [K04393]
gsk3 (TRIREDRAFT_74400): glycogen synthase kinase 3 [K03083; EC 2.7.11.26]
TRIREDRAFT_121610: phosphatidylinositol 3-kinase-like protein [K07203; EC 2.7.11.1]
